# Thiamine metabolism - Methanosarcina siciliae T4/M
KEGG pathway msw00730
Organism: Methanosarcina siciliae T4/M (Prokaryotes > Archaea > Methanobacteriota > Methanosarcina)
Genes are placed on KEGG's reference pathway by orthology. The organism may not use every step.
Class: Metabolism > Metabolism of cofactors and vitamins

Thiamine biosynthesis, archaea, AIR (+ NAD+) => TMP/TPP (module M00896, complete in this genome)
Step 1: Glycine + NAD+ => ADP-5-ethyl-4-methylthiazole-2-carboxylate. NAD+ + Glycine + Hydrogen sulfide <=> Nicotinamide + ADP-5-ethyl-4-methylthiazole-2-carboxylate + 3 H2O (R12026, EC 2.4.2.59). Catalysed by sulfide-dependent adenosine diphosphate thiazole synthase: MSSIT_2540.
Step 2: ADP-5-ethyl-4-methylthiazole-2-carboxylate => 2-(2-Carboxy-4-methylthiazol-5-yl)ethyl phosphate. Reaction R10711. No gene is listed for this step.
Step 3: New starting compound: Aminoimidazole ribotide => 4-Amino-2-methyl-5-(phosphooxymethyl)pyrimidine. Aminoimidazole ribotide + S-Adenosyl-L-methionine <=> 4-Amino-2-methyl-5-(phosphooxymethyl)pyrimidine + 5'-Deoxyadenosine + L-Methionine + Formate + CO (R03472, EC 4.1.99.17). Catalysed by phosphomethylpyrimidine synthase: MSSIT_2209, MSSIT_3612.
Step 4: 4-Amino-2-methyl-5-(phosphooxymethyl)pyrimidine => 4-Amino-5-hydroxymethyl-2-methylpyrimidine diphosphate. ATP + 4-Amino-2-methyl-5-(phosphooxymethyl)pyrimidine <=> ADP + 4-Amino-5-hydroxymethyl-2-methylpyrimidine diphosphate (R04509, EC 2.7.4.7). Catalysed by hydroxymethylpyrimidine kinase / phosphomethylpyrimidine kinase / thiamine-phosphate diphosphorylase: MSSIT_1117.
Step 5: 4-Amino-5-hydroxymethyl-2-methylpyrimidine diphosphate + 2-(2-Carboxy-4-methylthiazol-5-yl)ethyl phosphate => Thiamin monophosphate. 4-Amino-5-hydroxymethyl-2-methylpyrimidine diphosphate + 2-(2-Carboxy-4-methylthiazol-5-yl)ethyl phosphate <=> Thiamin monophosphate + Diphosphate + CO2 (R10712, EC 2.5.1.3). Catalysed by thiamine-phosphate pyrophosphorylase: MSSIT_1488; hydroxymethylpyrimidine kinase / phosphomethylpyrimidine kinase / thiamine-phosphate diphosphorylase: MSSIT_1117.
Step 6: Thiamin monophosphate => Thiamin diphosphate. ATP + Thiamin monophosphate <=> ADP + Thiamin diphosphate (R00617, EC 2.7.4.16). Catalysed by thiamine-monophosphate kinase: MSSIT_3949.

Thiamine salvage pathway, HMP/HET => TMP (module M00899, complete in this genome)
Step 1: 5-(2-Hydroxyethyl)-4-methylthiazole => 4-Methyl-5-(2-phosphooxyethyl)thiazole. ATP + 5-(2-Hydroxyethyl)-4-methylthiazole <=> ADP + 4-Methyl-5-(2-phosphooxyethyl)thiazole (R04448, EC 2.7.1.50). Catalysed by hydroxyethylthiazole kinase: MSSIT_1487.
Step 2: New starting compound: 4-Amino-5-hydroxymethyl-2-methylpyrimidine => 4-Amino-2-methyl-5-(phosphooxymethyl)pyrimidine. ATP + 4-Amino-5-hydroxymethyl-2-methylpyrimidine <=> ADP + 4-Amino-2-methyl-5-(phosphooxymethyl)pyrimidine (R03471, EC 2.7.1.49). Catalysed by hydroxymethylpyrimidine kinase / phosphomethylpyrimidine kinase / thiamine-phosphate diphosphorylase: MSSIT_1117.
Step 3: 4-Amino-2-methyl-5-(phosphooxymethyl)pyrimidine => 4-Amino-5-hydroxymethyl-2-methylpyrimidine diphosphate. Reaction R04509 (MSSIT_1117), as in step 4 of module M00896.
Step 4: 4-Amino-5-hydroxymethyl-2-methylpyrimidine diphosphate + 4-Methyl-5-(2-phosphooxyethyl)thiazole => Thiamin monophosphate. 4-Amino-5-hydroxymethyl-2-methylpyrimidine diphosphate + 4-Methyl-5-(2-phosphooxyethyl)thiazole <=> Diphosphate + Thiamin monophosphate (R03223, EC 2.5.1.3). Catalysed by thiamine-phosphate pyrophosphorylase: MSSIT_1488; hydroxymethylpyrimidine kinase / phosphomethylpyrimidine kinase / thiamine-phosphate diphosphorylase: MSSIT_1117.

Further reactions
* Adenylyl-[sulfur-carrier protein] => Thiocarboxy-[sulfur-carrier protein]. [Enzyme]-S-sulfanylcysteine + Adenylyl-[sulfur-carrier protein] + Reduced acceptor <=> AMP + Thiocarboxy-[sulfur-carrier protein] + [Enzyme]-cysteine + Acceptor (R07461, EC 2.8.1.4). Catalysed by tRNA uracil 4-sulfurtransferase: MSSIT_1532.
* Thiamin monophosphate => Thiamine. Thiamin monophosphate + H2O <=> Thiamine + Orthophosphate (R02135, EC 3.1.3.1, 3.1.3.100). Catalysed by alkaline phosphatase: MSSIT_3637; ribosome biogenesis GTPase / thiamine phosphate phosphatase: MSSIT_1507.
* Thiamin diphosphate => Thiamin monophosphate. Thiamin diphosphate + H2O <=> Thiamin monophosphate + Orthophosphate (R00615, EC 3.6.1.15, 3.6.1.-). Catalysed by nucleoside-triphosphatase: MSSIT_2528; ribosome biogenesis GTPase / thiamine phosphate phosphatase: MSSIT_1507.
* Thiamin diphosphate => Thiamin triphosphate. Thiamin diphosphate + ADP <=> Thiamin triphosphate + AMP (R11319, EC 2.7.4.3). Catalysed by adenylate kinase: MSSIT_2983.
* [Enzyme]-cysteine + L-Cysteine => [Enzyme]-S-sulfanylcysteine. [Enzyme]-cysteine + L-Cysteine <=> [Enzyme]-S-sulfanylcysteine + L-Alanine (R07460, EC 2.8.1.7). Catalysed by cysteine desulfurase: MSSIT_2506, MSSIT_0719, MSSIT_2343.

Modules complete in this genome
* Thiamine biosynthesis, archaea, AIR (+ NAD+) => TMP/TPP (M00896)
* Thiamine salvage pathway, HMP/HET => TMP (M00899)
